Arginine and proline metabolism in Clostridioides difficile 630
Subsystem of Clostridium difficile 630 (csbl/Jenior_CdifficileGENRE_2021), a genome-scale metabolic model of Clostridioides difficile 630. It holds 22 reactions and 23 genes.
The model file names no subsystems; reactions are grouped by the subsystem or pathway that their identifiers have in BiGG, VMH, KEGG or MetaCyc, so a group may be only a fragment of its pathway.

1. Creatinine iminohydrolase (rxn02090_c), EC 3.5.4.1, 3.5.4.21
   H2O + H+ + Creatinine ⇌ NH3 + N-Methylhydantoin  (cytosol)
   Genes: 272563.8.peg.1776

2. 1-Pyrroline-4-hydroxy-2-carboxylate aminohydrolase (decyclizing) (rxn01635_c), EC 3.5.4.22
   NH3 + 2,5-Dioxopentanoate → H2O + H+ + 1-Pyrroline-4-hydroxy-2-carboxylate  (cytosol)
   Genes: 272563.8.peg.1778

3. gamma-glutamyl-gamma aminobutyric acid dehydrogenase (rxn05127_c), EC 1.2.1.-
   H2O + NADP + gamma-glutamyl-gamma-butyraldehyde → NADPH + 2 H+ + gamma-Glutamyl-GABA  (cytosol)
   Genes: 272563.8.peg.3377

4. N2-Acetyl-L-ornithine:2-oxoglutarate aminotransferase (rxn01637_c), EC 2.6.1.11
   2-Oxoglutarate + N-Acetylornithine ⇌ L-Glutamate + 2-Acetamido-5-oxopentanoate  (cytosol)
   Genes: 272563.8.peg.2136

5. Acetyl-CoA:L-glutamate N-acetyltransferase (rxn00192_c), EC 2.3.1.1
   Acetyl-CoA + L-Glutamate → CoA + H+ + N-Acetyl-L-glutamate  (cytosol)
   Genes: 272563.8.peg.2138

6. N2-Acetyl-L-ornithine:L-glutamate N-acetyltransferase (rxn01636_c), EC 2.3.1.35
   L-Glutamate + N-Acetylornithine ⇌ Ornithine + N-Acetyl-L-glutamate  (cytosol)
   Genes: 272563.8.peg.2138

7. L-ornithine carboxy-lyase (putrescine-forming) (rxn00470_c), EC 4.1.1.17
   Ornithine + H+ → CO2 + Putrescine  (cytosol)
   Genes: 272563.8.peg.1897 or 272563.8.peg.2160

8. N2-Acetyl-L-ornithine amidohydrolase (rxn00469_c), EC 3.5.1.14, 3.5.1.16
   H2O + N-Acetylornithine ⇌ Acetate + Ornithine  (cytosol)
   Genes: 272563.8.peg.585

9. L-Arginine:4-aminobutanoate amidinotransferase (rxn01461_c), EC 2.1.4.1
   L-Arginine + GABA ⇌ Ornithine + 4-Guanidinobutanoate  (cytosol)
   Genes: 272563.8.peg.2218 or 272563.8.peg.2446 or 272563.8.peg.3250

10. Carbamoyl-phosphate:L-ornithine carbamoyltransferase (rxn01019_c), EC 2.1.3.3
   Ornithine + Carbamoylphosphate → Phosphate + H+ + Citrulline  (cytosol)
   Genes: 272563.8.peg.2135

11. Ornithine cyclodeaminase (rxn00471_c), EC 4.3.1.12
   Ornithine → H2O + NH3 + L-Proline  (cytosol)
   Genes: 272563.120.peg.553
   KEGG R00671

12. L-Proline:NADP+ 5-oxidoreductase (rxn00931_c), EC 1.5.1.2
   NADP + L-Proline → NADPH + 2 H+ + 1-Pyrroline-5-carboxylate  (cytosol)
   Genes: 272563.8.peg.1567 or 272563.8.peg.3434

13. L-Proline:NAD+ 5-oxidoreductase (rxn00929_c), EC 1.5.1.2
   NAD + L-Proline → NADH + 2 H+ + 1-Pyrroline-5-carboxylate  (cytosol)
   Genes: 272563.8.peg.1567 or 272563.8.peg.3434

14. proline racemase (rxn00933_c), EC 5.1.1.4
   L-Proline ⇌ D-Proline  (cytosol)
   Genes: 272563.8.peg.3390

15. ATP:N-acetyl-L-glutamate 5-phosphotransferase (rxn01917_c), EC 2.7.2.8
   ATP + N-Acetyl-L-glutamate → ADP + n-acetylglutamyl-phosphate  (cytosol)
   Genes: 272563.8.peg.2137 or 272563.8.peg.2137

16. N-acetyl-L-glutamate-5-semialdehyde:NADP+ 5-oxidoreductase (phosphrylating) (rxn02465_c), EC 1.2.1.38
   NADPH + H+ + n-acetylglutamyl-phosphate → NADP + Phosphate + 2-Acetamido-5-oxopentanoate  (cytosol)
   Genes: 272563.8.peg.2139

17. L-arginine carboxy-lyase (agmatine-forming) (rxn00405_c), EC 4.1.1.19
   L-Arginine + H+ → CO2 + Agmatine  (cytosol)
   Genes: 272563.8.peg.927

18. Agmatine amidinohydrolase (rxn00858_c), EC 3.5.3.11
   H2O + Agmatine → Urea + Putrescine  (cytosol)
   Genes: 272563.8.peg.930

19. 4-Aminobutyraldehyde:NAD+ oxidoreductase (rxn01459_c), EC 1.2.1.3
   H2O + NADP + 4-Aminobutanal → NADPH + 2 H+ + GABA  (cytosol)
   Genes: 272563.8.peg.2321

20. 4-aminobutanal:NAD+ 1-oxidoreductase (rxn01851_c), EC 1.2.1.-, 1.2.1.19, 1.2.1.3
   H2O + NAD + 4-Aminobutanal → NADH + 2 H+ + GABA  (cytosol)
   Genes: 272563.8.peg.2321 or 272563.8.peg.3377

21. 4-(gamma-L-glutamylamino)butanal:NAD+ oxidoreductase (rxn05126_c), EC 1.2.1.-
   H2O + NAD + gamma-glutamyl-gamma-butyraldehyde → NADH + 2 H+ + gamma-Glutamyl-GABA  (cytosol)
   Genes: 272563.8.peg.3377

22. Urea-1-carboxylate amidohydrolase (rxn00002_c), EC 3.5.1.54
   H2O + 3 H+ + Allophanate → 2 CO2 + 2 NH3  (cytosol)
   Genes: 272563.8.peg.1457 and 272563.8.peg.1458